# Amino sugar and nucleotide sugar metabolism - Shigella dysenteriae Sd197
KEGG pathway sdy00520
Organism: Shigella dysenteriae Sd197 (Prokaryotes > Bacteria > Enterobacteria > Shigella)
The steps and any description are KEGG's general ones. This genome's genes are matched to them by orthology.
Class: Metabolism > Glycan biosynthesis and metabolism

## UDP-MurNAc biosynthesis, Fru-6P => UDP-MurNAc (module M00995, complete in this genome)
1) D-Fructose 6-phosphate => D-Glucosamine 6-phosphate. L-Glutamine + D-Fructose 6-phosphate <=> L-Glutamate + D-Glucosamine 6-phosphate (R00768, EC 2.6.1.16). Catalysed by glutamine---fructose-6-phosphate transaminase (isomerizing): glmS (SDY_4019).
2) D-Glucosamine 6-phosphate <=> alpha-D-Glucosamine 1-phosphate. alpha-D-Glucosamine 1-phosphate <=> D-Glucosamine 6-phosphate (R02060, EC 5.4.2.10). Catalysed by phosphoglucosamine mutase: mrsA (SDY_3357).
3) alpha-D-Glucosamine 1-phosphate => N-Acetyl-alpha-D-glucosamine 1-phosphate. Acetyl-CoA + alpha-D-Glucosamine 1-phosphate <=> CoA + N-Acetyl-alpha-D-glucosamine 1-phosphate (R05332, EC 2.3.1.157). Catalysed by bifunctional UDP-N-acetylglucosamine pyrophosphorylase / glucosamine-1-phosphate N-acetyltransferase: glmU (SDY_4018).
4) N-Acetyl-alpha-D-glucosamine 1-phosphate => UDP-N-acetyl-alpha-D-glucosamine. UTP + N-Acetyl-alpha-D-glucosamine 1-phosphate <=> Diphosphate + UDP-N-acetyl-alpha-D-glucosamine (R00416, EC 2.7.7.23). Catalysed by bifunctional UDP-N-acetylglucosamine pyrophosphorylase / glucosamine-1-phosphate N-acetyltransferase: glmU.
5) UDP-N-acetyl-alpha-D-glucosamine => UDP-N-acetyl-3-(1-carboxyvinyl)-D-glucosamine. Phosphoenolpyruvate + UDP-N-acetyl-alpha-D-glucosamine <=> UDP-N-acetyl-3-(1-carboxyvinyl)-D-glucosamine + Orthophosphate (R00660, EC 2.5.1.7). Catalysed by UDP-N-acetylglucosamine 1-carboxyvinyltransferase: murA (SDY_3370).
6) UDP-N-acetyl-3-(1-carboxyvinyl)-D-glucosamine => UDP-N-acetylmuramate. UDP-N-acetylmuramate + NAD+ <=> UDP-N-acetyl-3-(1-carboxyvinyl)-D-glucosamine + NADH + H+ (R03191, EC 1.3.1.98). Catalysed by UDP-N-acetylmuramate dehydrogenase: murB (SDY_3756). Alternatively: UDP-N-acetylmuramate + NADP+ <=> UDP-N-acetyl-3-(1-carboxyvinyl)-D-glucosamine + NADPH + H+ (R03192, EC 1.3.1.98). Catalysed by UDP-N-acetylmuramate dehydrogenase: murB.

## UDP-Glc biosynthesis, Glc => UDP-Glc (module M00549, complete in this genome)
1) alpha-D-Glucose => alpha-D-Glucose 6-phosphate. ATP + alpha-D-Glucose <=> ADP + alpha-D-Glucose 6-phosphate (R01786, EC 2.7.1.2). Catalysed by glucokinase: glk (SDY_2587).
2) alpha-D-Glucose 6-phosphate <=> D-Glucose 1-phosphate. D-Glucose 1-phosphate <=> alpha-D-Glucose 6-phosphate (R00959, EC 5.4.2.2). Catalysed by phosphoglucomutase: pgm (SDY_0628).
3) D-Glucose 1-phosphate <=> UDP-glucose. UTP + D-Glucose 1-phosphate <=> Diphosphate + UDP-glucose (R00289, EC 2.7.7.9). Catalysed by UTP--glucose-1-phosphate uridylyltransferase: galU (SDY_1288), galF (SDY_2203).

## UDP-Gal biosynthesis, Gal => UDP-Gal (module M00554, complete in this genome)
1) alpha-D-Galactose => alpha-D-Galactose 1-phosphate. ATP + alpha-D-Galactose <=> ADP + alpha-D-Galactose 1-phosphate (R01092, EC 2.7.1.6). Catalysed by galactokinase: galK (SDY_0704).
2) alpha-D-Galactose 1-phosphate <=> UDP-alpha-D-galactose. UDP-glucose + alpha-D-Galactose 1-phosphate <=> D-Glucose 1-phosphate + UDP-alpha-D-galactose (R00955, EC 2.7.7.12). Catalysed by UDPglucose--hexose-1-phosphate uridylyltransferase: galT (SDY_0705).

## Further reactions
- 1,6-Anhydro-N-acetyl-beta-muramate => N-Acetylmuramic acid 6-phosphate. ATP + 1,6-Anhydro-N-acetyl-beta-muramate + H2O <=> ADP + N-Acetylmuramic acid 6-phosphate (R12755, EC 2.7.1.170). Catalysed by anhydro-N-acetylmuramic acid kinase: SDY_1863.
- UDP-glucose => UDP-glucuronate. UDP-glucose + H2O + 2 NAD+ <=> UDP-glucuronate + 2 NADH + 2 H+ (R00286, EC 1.1.1.22). Catalysed by UDPglucose 6-dehydrogenase: ugd (SDY_2213).
- N-Acetyl-D-glucosamine => N-Acetyl-D-glucosamine 6-phosphate. ATP + N-Acetyl-D-glucosamine <=> ADP + N-Acetyl-D-glucosamine 6-phosphate (R01201, EC 2.7.1.59). Catalysed by N-acetylglucosamine kinase: ycfX (SDY_2031).
- D-Fructose 6-phosphate <=> D-Mannose 6-phosphate. D-Mannose 6-phosphate <=> D-Fructose 6-phosphate (R00772, EC 5.3.1.8). Catalysed by mannose-6-phosphate isomerase: manA (SDY_1829).
- UDP-glucose <=> UDP-alpha-D-galactose (R00291, EC 5.1.3.2). Catalysed by UDP-glucose 4-epimerase: galE (SDY_0706).
- D-Glucosamine 6-phosphate => D-Fructose 6-phosphate. D-Glucosamine 6-phosphate + H2O <=> D-Fructose 6-phosphate + Ammonia (R00765, EC 3.5.99.6). Catalysed by glucosamine-6-phosphate deaminase: nagB (SDY_0612).
- UDP-N-acetyl-alpha-D-glucosamine <=> UDP-N-acetyl-D-mannosamine (R00420, EC 5.1.3.14). Catalysed by UDP-N-acetylglucosamine 2-epimerase (non-hydrolysing): wecB (SDY_3962).
- N-Acetyl-D-mannosamine => N-Acetyl-D-mannosamine 6-phosphate. ATP + N-Acetyl-D-mannosamine <=> ADP + N-Acetyl-D-mannosamine 6-phosphate (R02705, EC 2.7.1.60). Catalysed by N-acylmannosamine kinase: yhcI (SDY_3397).
- N-Acetyl-D-mannosamine 6-phosphate <=> N-Acetyl-D-glucosamine 6-phosphate. N-Acetyl-D-glucosamine 6-phosphate <=> N-Acetyl-D-mannosamine 6-phosphate (R02087, EC 5.1.3.9). Catalysed by N-acylglucosamine-6-phosphate 2-epimerase: yhcJ (SDY_3398).
- N-Acetyl-D-glucosamine 6-phosphate => D-Glucosamine 6-phosphate. N-Acetyl-D-glucosamine 6-phosphate + H2O <=> D-Glucosamine 6-phosphate + Acetate (R02059, EC 3.5.1.25). Catalysed by N-acetylglucosamine-6-phosphate deacetylase: nagA (SDY_0611).
- N-Acetyl-D-glucosamine => N-Acetyl-D-glucosamine 6-phosphate. Protein N(pi)-phospho-L-histidine + N-Acetyl-D-glucosamine <=> Protein histidine + N-Acetyl-D-glucosamine 6-phosphate (R05199, EC 2.7.1.193). Catalysed by sugar PTS system EIIA component: crr (SDY_2614); N-acetylglucosamine PTS system EIICBA or EIICB component: nagE (SDY_0613).
- Chitobiose => N-Acetyl-D-glucosamine. Chitobiose + H2O <=> 2 N-Acetyl-D-glucosamine (R00022, EC 3.2.1.52). Catalysed by beta-N-acetylhexosaminidase: ycfO (SDY_2043).
- N-Acetylmuramic acid 6-phosphate <=> N-Acetyl-D-glucosamine 6-phosphate. (R)-Lactate + N-Acetyl-D-glucosamine 6-phosphate <=> N-Acetylmuramic acid 6-phosphate + H2O (R08555, EC 4.2.1.126). Catalysed by N-acetylmuramic acid 6-phosphate etherase: yfeU (SDY_2624).
- N-Acetylmuramate => N-Acetylmuramic acid 6-phosphate. N-Acetylmuramate + Protein N(pi)-phospho-L-histidine <=> N-Acetylmuramic acid 6-phosphate + Protein histidine (R08559, EC 2.7.1.192). Catalysed by sugar PTS system EIIA component: crr; N-acetylmuramic acid PTS system EIICB component: SDY_2625.
- alpha-D-Glucose 6-phosphate <=> beta-D-Fructose 6-phosphate (R02740, EC 5.3.1.9). Catalysed by glucose-6-phosphate isomerase: pgi (SDY_4226).
- alpha-D-Glucose 6-phosphate <=> D-Fructose 6-phosphate (R13199, EC 5.3.1.9). Catalysed by glucose-6-phosphate isomerase: pgi.
- D-Glucose 1-phosphate <=> ADP-glucose. ATP + D-Glucose 1-phosphate <=> Diphosphate + ADP-glucose (R00948, EC 2.7.7.27). Catalysed by glucose-1-phosphate adenylyltransferase: glgC (SDY_3576).
- D-Glucose 1-phosphate => dTDP-glucose. dTTP + D-Glucose 1-phosphate <=> Diphosphate + dTDP-glucose (R02328, EC 2.7.7.24). Catalysed by glucose-1-phosphate thymidylyltransferase: rfbA (SDY_2206), rffH (SDY_3959).
- D-Mannose => D-Mannose 6-phosphate. Protein N(pi)-phospho-L-histidine + D-Mannose <=> Protein histidine + D-Mannose 6-phosphate (R02630, EC 2.7.1.191). Catalysed by mannose PTS system EIIAB component: manX (SDY_1963); mannose PTS system EIID component: manZ (SDY_1965).
- D-Fructose => D-Fructose 6-phosphate. ATP + D-Fructose <=> ADP + D-Fructose 6-phosphate (R00760, EC 2.7.1.4). Catalysed by fructokinase: yajF (SDY_0345).
- D-Glucose => alpha-D-Glucose 6-phosphate. Protein N(pi)-phospho-L-histidine + D-Glucose <=> Protein histidine + alpha-D-Glucose 6-phosphate (R02738, EC 2.7.1.199). Catalysed by sugar PTS system EIIA component: crr; glucose PTS system EIICB or EIICBA component: ptsG (SDY_2049); maltose/glucose PTS system EIICB component: malX (SDY_1842).

## Modules complete in this genome
- UDP-Glc biosynthesis, Glc => UDP-Glc (M00549)
- UDP-Gal biosynthesis, Gal => UDP-Gal (M00554)
- UDP-GlcNAc biosynthesis, prokaryotes, Fru-6P => UDP-GlcNAc (M00909)
- UDP-MurNAc biosynthesis, Fru-6P => UDP-MurNAc (M00995)
